Phosphatidylcholine biosynthesis PC(15:0/15:0) (PW002818)

Organism: Saccharomyces cerevisiae S288C
Source: YMDB

Proteins:
Phosphatidylethanolamine N-methyltransferase (PEM1, YGR157W, P05374); Methylene-fatty-acyl-phospholipid synthase (OPI3, YJR073C, P05375)

Metabolites:
S-Adenosylhomocysteine; S-Adenosylmethionine; S-Adenosyl-L-methionine; hydron; PA(16:0/16:1(9Z)); PC(15:0/15:0); PE-NMe2(15:0/15:0); PE-NMe(15:0/15:0); PE(15:0/15:0)

Reactions of these enzymes among the pathway's metabolites:
1. PE(15:0/15:0) + S-Adenosyl-L-methionine => PE-NMe(15:0/15:0) + hydron + S-Adenosylhomocysteine; enzyme: Phosphatidylethanolamine N-methyltransferase (PEM1)
2. PE-NMe(15:0/15:0) + S-Adenosyl-L-methionine => PE-NMe2(15:0/15:0) + S-Adenosylhomocysteine + hydron; enzyme: Methylene-fatty-acyl-phospholipid synthase (OPI3)
3. PE-NMe2(15:0/15:0) + S-Adenosyl-L-methionine => S-Adenosylhomocysteine + hydron + PC(15:0/15:0); enzyme: Methylene-fatty-acyl-phospholipid synthase (OPI3)
4. PE-NMe2(15:0/15:0) + S-Adenosylmethionine => S-Adenosylhomocysteine + Hydrogen Ion + PC(15:0/15:0); enzyme: Methylene-fatty-acyl-phospholipid synthase (OPI3)
5. PE-NMe(15:0/15:0) + S-Adenosylmethionine => PE-NMe2(15:0/15:0) + S-Adenosylhomocysteine + Hydrogen Ion; enzyme: Methylene-fatty-acyl-phospholipid synthase (OPI3)
6. PE(15:0/15:0) + S-Adenosylmethionine => PE-NMe(15:0/15:0) + Hydrogen Ion + S-Adenosylhomocysteine; enzyme: Phosphatidylethanolamine N-methyltransferase (PEM1)